Pathway: Teichoic acid biosynthesis - Burkholderia mallei BMQ
KEGG pathway bmaq00552
Organism: Burkholderia mallei BMQ (Prokaryotes > Bacteria > Betaproteobacteria > Burkholderia)
Genes are placed on KEGG's reference pathway by orthology. The organism may not use every step.
Class: Metabolism > Glycan biosynthesis and metabolism

Teichoic acids (TAs) are a class of cell surface glycopolymers found in the cell wall of Gram-positive bacteria. They are anionic polymers consisting of glycerol phosphate (GroP) or ribitol phosphate (RboP) repeat units linked by phosphodiester bonds. There are two types of teichoic acids: wall teichoic acid (WTA), which is attached to peptidoglycan by a disaccharide linkage unit, and lipoteichoic acid (LTA), which is attached to the plasma membrane by the Glc-DAG anchor. The repat units of both WTA and LTA may further be modified by glycosyl residues and/or D-alanine esters, generating structural variations.

## Reactions
di-trans,poly-cis-Undecaprenyl diphosphate => di-trans,poly-cis-Undecaprenyl phosphate. di-trans,poly-cis-Undecaprenyl diphosphate + H2O <=> di-trans,poly-cis-Undecaprenyl phosphate + Orthophosphate (R05627, EC 3.6.1.27). Catalysed by undecaprenyl-diphosphatase: uppP (DM76_2280); undecaprenyl-diphosphatase: DM76_4376.
